A KEGG organism pathway
Organism: Streptomyces sp. Mg1 (Prokaryotes > Bacteria > Actinomycetota > Streptomyces)
Projected from a reference pathway through KEGG orthologs, so not all of it need apply to this organism.

## Reactions
Succinate + Quinone => Fumarate + Hydroquinone. Quinone + Succinate <=> Hydroquinone + Fumarate (R02164, EC 1.3.5.1). Catalysed by succinate dehydrogenase flavoprotein subunit: M444_21375, sdhA (M444_22295), sdhA (M444_29530); succinate dehydrogenase iron-sulfur subunit: M444_21370, M444_22290, M444_29535; succinate dehydrogenase cytochrome b subunit: M444_21385, M444_29525; succinate dehydrogenase membrane anchor subunit: M444_21380.
Ubiquinone + NADH + H+ => Ubiquinol + NAD+. Ubiquinone + NADH + H+ + 4 H+ <=> Ubiquinol + NAD+ + 4 H+ (R11945, EC 7.1.1.2). Catalysed by NADH-quinone oxidoreductase subunit A: M444_20305, M444_20460; NADH-quinone oxidoreductase subunit B: M444_20310, M444_20465; NADH-quinone oxidoreductase subunit C: M444_20315; NADH-quinone oxidoreductase subunit D: M444_19570, M444_20320; NADH-quinone oxidoreductase subunit E: M444_20325; NADH-quinone oxidoreductase subunit F: M444_20330; NADH-quinone oxidoreductase subunit G: M444_20335; NADH-quinone oxidoreductase subunit H: M444_20340, M444_20470; NADH-quinone oxidoreductase subunit I: M444_20345, M444_20475; NADH-quinone oxidoreductase subunit J: M444_20350, M444_20480; NADH-quinone oxidoreductase subunit K: M444_20355, M444_20485; NADH-quinone oxidoreductase subunit L: M444_20360, M444_20490; NADH-quinone oxidoreductase subunit M: M444_20365, M444_20495; NADH-quinone oxidoreductase subunit N: M444_20370, M444_20500.

## Other genes on the map
M444_05020: cytochrome BD oxidase subunit II [K00426; EC 7.1.1.7]
M444_05025: cytochrome BD ubiquinol oxidase subunit I [K00425; EC 7.1.1.7]
M444_09855: cytochrome B561 [K02259; EC 1.17.99.9]
M444_09870: protoheme IX farnesyltransferase [K02257; EC 2.5.1.141]
M444_10980: ubiquinol-cytochrome c reductase cytochrome b subunit [K03891; EC 7.1.1.8]
M444_10985: ubiquinol-cytochrome C reductase [K03890; EC 7.1.1.8]
M444_10990: cystathionine beta-lyase [K03889; EC 7.1.1.8]
M444_10995: cytochrome B561 [K02276; EC 7.1.1.9]
M444_11010: cytochrome C oxidase subunit IV [K27109; EC 7.1.1.9]
M444_11015: cytochrome C oxidase subunit I [K02274; EC 7.1.1.9]
M444_11020: cytochrome C oxidase subunit II [K02275; EC 7.1.1.9]
M444_14535: NADH dehydrogenase [K03885; EC 1.6.5.9]
M444_16605: polyphosphate kinase [K00937; EC 2.7.4.1]
M444_16810: NADH dehydrogenase [K03885; EC 1.6.5.9]
M444_17535: cytochrome C oxidase assembly protein [K00426; EC 7.1.1.7]
M444_17540: cytochrome BD ubiquinol oxidase subunit I [K00425; EC 7.1.1.7]
M444_19460: inorganic pyrophosphatase [K01507; EC 3.6.1.1]
M444_21970: oxidoreductase [K03885; EC 1.6.5.9]
M444_23520: ATP synthase F0F1 subunit A [K02108]
M444_23525: ATP synthase subunit C [K02110]
M444_23530: ATP synthase F0F1 subunit B [K02109]
M444_23535: ATP synthase F0F1 subunit delta [K02113]
M444_23540: ATP synthase F0F1 subunit alpha [K02111; EC 7.1.2.2, 7.2.2.1]
M444_23545: ATP synthase F0F1 subunit gamma [K02115]
M444_23550: ATP F0F1 synthase subunit beta [K02112; EC 7.1.2.2, 7.2.2.1]
M444_23555: ATP synthase subunit epsilon [K02114]
M444_31260: NADH dehydrogenase [K03885; EC 1.6.5.9]
M444_32935: polyphosphate kinase [K22468; EC 2.7.4.34]
M444_33735: polyphosphate kinase [K22468; EC 2.7.4.34]

## Compounds on the reference map, across all species
H2O; ATP; NAD+; NADH; Oxygen; ADP; Orthophosphate; Diphosphate; Succinate; H+; Fumarate; Triphosphate

This pathway is Oxidative phosphorylation - Streptomyces sp. Mg1.
KEGG pathway strm00190
Class: Metabolism > Energy metabolism

## Modules complete in this genome
NADH:quinone oxidoreductase, prokaryotes (M00144)
Succinate dehydrogenase, prokaryotes (M00149)
Cytochrome bc1 complex respiratory unit (M00151)
Cytochrome c oxidase, prokaryotes (M00155)
F-type ATPase, prokaryotes and chloroplasts (M00157)
